A KEGG organism pathway
Organism: Xylella fastidiosa M23 (Prokaryotes > Bacteria > other Gammaproteobacteria > Xylella)
Genes are placed on KEGG's reference pathway by orthology. The organism may not use every step.

## Reaction sequence 1 (genes listed for only part of it)
(1) L-Aspartate => Iminoaspartate. L-Aspartate + Oxygen <=> Iminoaspartate + Hydrogen peroxide (R00481, EC 1.4.3.16). Catalysed by L-aspartate oxidase: XfasM23_0921.
(2) Iminoaspartate => Quinolinate. Reaction R04292. No gene is listed for this step.
(3) Quinolinate => Nicotinate D-ribonucleotide. Nicotinate D-ribonucleotide + Diphosphate + CO2 <=> Quinolinate + 5-Phospho-alpha-D-ribose 1-diphosphate (R03348, EC 2.4.2.19). Catalysed by nicotinate-nucleotide pyrophosphorylase (carboxylating): XfasM23_0920.
(4) Nicotinate D-ribonucleotide <=> Deamino-NAD+. ATP + Nicotinate D-ribonucleotide <=> Diphosphate + Deamino-NAD+ (R03005, EC 2.7.7.18). Catalysed by nicotinate-nucleotide adenylyltransferase: XfasM23_1312.
(5) Deamino-NAD+ => NAD+. ATP + Deamino-NAD+ + L-Glutamine + H2O <=> AMP + Diphosphate + NAD+ + L-Glutamate (R00257, EC 6.3.5.1). Catalysed by NAD+ synthase (glutamine-hydrolysing): XfasM23_0887.

## Further reactions
  Nicotinate D-ribonucleotide <=> Nicotinate. Nicotinate D-ribonucleotide + Diphosphate + ADP + Orthophosphate <=> Nicotinate + 5-Phospho-alpha-D-ribose 1-diphosphate + ATP + H2O + H+ (R01724, EC 6.3.4.21). Catalysed by nicotinate phosphoribosyltransferase: XfasM23_0385.
  Nicotinate D-ribonucleotide => Nicotinate D-ribonucleoside. Nicotinate D-ribonucleotide + H2O <=> Nicotinate D-ribonucleoside + Orthophosphate (R03346, EC 3.1.3.5). Catalysed by 5'-nucleotidase: XfasM23_0831; 5'/3'-nucleotidase: XfasM23_1918.
  Deamino-NAD+ => Nicotinate D-ribonucleotide. Deamino-NAD+ + H2O <=> AMP + Nicotinate D-ribonucleotide (R03004, EC 3.6.1.9). Catalysed by nucleoside triphosphate diphosphatase: XfasM23_0139.
  Nicotinamide => Nicotinate. Nicotinamide + H2O <=> Nicotinate + Ammonia (R01268, EC 3.5.1.19). Catalysed by nicotinamidase/pyrazinamidase: XfasM23_1394.
  NAD+ => Nicotinamide D-ribonucleotide. NAD+ + H2O <=> AMP + Nicotinamide D-ribonucleotide (R00103, EC 3.6.1.9). Catalysed by nucleoside triphosphate diphosphatase: XfasM23_0139.
  Nicotinamide D-ribonucleotide <=> NAD+. ATP + Nicotinamide D-ribonucleotide <=> Diphosphate + NAD+ (R00137, EC 2.7.7.18). Catalysed by nicotinate-nucleotide adenylyltransferase: XfasM23_1312.
  NAD+ => NADP+. ATP + NAD+ <=> ADP + NADP+ (R00104, EC 2.7.1.23). Catalysed by NAD+ kinase: XfasM23_0830.
  Nicotinamide D-ribonucleotide => Nicotinate D-ribonucleotide. Nicotinamide D-ribonucleotide + H2O <=> Nicotinate D-ribonucleotide + Ammonia (R02322, EC 3.5.1.42). Catalysed by nicotinamide-nucleotide amidase: XfasM23_0055.
  Nicotinamide D-ribonucleotide => Nicotinamide-beta-riboside. Nicotinamide D-ribonucleotide + H2O <=> Nicotinamide-beta-riboside + Orthophosphate (R02323, EC 3.1.3.5). Catalysed by 5'-nucleotidase: XfasM23_0831; 5'/3'-nucleotidase: XfasM23_1918.

## Other genes on the map
  XfasM23_0922: quinolinate synthetase complex,

Name of this pathway: Nicotinate and nicotinamide metabolism - Xylella fastidiosa M23
KEGG pathway xfn00760
Class: Metabolism > Metabolism of cofactors and vitamins
